Galactose metabolism in Staphylococcus aureus (strain JH1)
Subsystem of Path2Models BMID000000140843, a genome-scale metabolic model of Staphylococcus aureus (strain JH1). It holds 17 reactions and 17 genes.
The model assigns no subsystems; reactions are grouped by the KEGG pathway of their KEGG reaction, so a group may be only a fragment of its pathway. Arrows are two-way because the pipeline did not curate directions.

- alpha-D-glucose 6-phosphate(2-) ⇌ alpha-D-glucose 1-phosphate(2-) in the intracellular. alpha-D-Glucose 1-phosphate 1,6-phosphomutase (EC 5.4.2.10, 5.4.2.2, 5.4.2.5, 5.4.2.6, 5.4.2.8), encoded by SaurJH1_2569.
- H(+) + diphosphate(3-) + UDP-D-glucose(2-) ⇌ H(+) + UTP (3-) + alpha-D-glucose 1-phosphate(2-) in the intracellular. UTP:alpha-D-glucose-1-phosphate uridylyltransferase (EC 2.7.7.9), encoded by SaurJH1_2576.
- 2 H(+) + D-tagatose 1,6-bisphosphate + UDP ⇌ UTP (3-) + D-tagatofuranose 6-phosphate(2-) in the intracellular. UTP:D-Tagatose 6-phosphate 1-phosphotransferase (EC 2.7.1.11), encoded by SaurJH1_1789 or SaurJH1_2263.
- H(+) + D-tagatose 1,6-bisphosphate + ADP ⇌ ATP + D-tagatofuranose 6-phosphate(2-) in the intracellular. ATP:D-tagatose-6-phosphate 1-phosphotransferase (EC 2.7.1.11, 2.7.1.144, 2.7.1.145, 2.7.1.56), encoded by SaurJH1_2263 or SaurJH1_1789.
- 2 H(+) + D-tagatose 1,6-bisphosphate + CDP ⇌ CTP(3-) + D-tagatofuranose 6-phosphate(2-) in the intracellular. CTP:D-Tagatose 6-phosphate 1-phosphotransferase (EC 2.7.1.11), encoded by SaurJH1_1789 or SaurJH1_2263.
- 2 H(+) + D-tagatose 1,6-bisphosphate + IDP ⇌ ITP(3-) + D-tagatofuranose 6-phosphate(2-) in the intracellular. ITP:D-Tagatose 6-phosphate 1-phosphotransferase (EC 2.7.1.11), encoded by SaurJH1_1789 or SaurJH1_2263.
- D-tagatofuranose 6-phosphate(2-) ⇌ D-galactose 6-phosphate in the intracellular. D-Galactose 6-phosphate ketol-isomerase (EC 5.3.1.26), encoded by SaurJH1_2264 or SaurJH1_2265.
- H2O + lactose 6-phosphate ⇌ beta-D-glucose + D-galactose 6-phosphate in the intracellular. Lactose 6-phosphate 6-phosphogalactohydrolase (EC 3.2.1.85), encoded by SaurJH1_2259.
- H(+) + alpha-D-glucose 6-phosphate(2-) + ADP ⇌ ATP + alpha-D-glucose in the intracellular. ATP:alpha-D-glucose 6-phosphotransferase (EC 2.7.1.1, 2.7.1.2), encoded by SaurJH1_1639.
- H2O + alpha-D-glucose 6-phosphate(2-) ⇌ phosphate + alpha-D-glucose in the intracellular. alpha-D-Glucose 6-phosphate phosphohydrolase (EC 3.1.3.9), encoded by SaurJH1_1639.
- 2 H(+) + galactitol 1-phosphate + Protein histidine ⇌ galactitol + Protein N(pi)-phospho-L-histidine in the intracellular. Protein-N(pai)-phosphohistidine:sugar N(pai)-phosphotransferase (EC 2.7.1.69), encoded by SaurJH1_0236 or SaurJH1_0237 or SaurJH1_0238.
- 2 H(+) + lactose 6-phosphate + Protein histidine ⇌ lactose + Protein N(pi)-phospho-L-histidine in the intracellular. Protein-N(pai)-phosphohistidine:sugar N(pai)-phosphotransferase (EC 2.7.1.69), encoded by SaurJH1_2260.
- D-tagatose 1,6-bisphosphate ⇌ D-glyceraldehyde 3-phosphate + glycerone phosphate in the intracellular. D-tagatose 1,6-bisphosphate D-glyceraldehyde-3-phosphate-lyase (glycerone-phosphate-forming) (EC 4.1.2.40), encoded by SaurJH1_2262.
- stachyose + H2O ⇌ beta-D-fructofuranose + manninotriose in the intracellular. Stachyose fructohydrolase (EC 3.2.1.26), encoded by SaurJH1_2114.
- sucrose + H2O ⇌ beta-D-fructofuranose + D-glucopyranose in the intracellular. sucrose glucohydrolase (EC 3.2.1.10, 3.2.1.20, 3.2.1.26, 3.2.1.48), encoded by SaurJH1_1595.
- H2O + raffinose ⇌ melibiose + beta-D-fructofuranose in the intracellular. Raffinose fructohydrolase (EC 3.2.1.26), encoded by SaurJH1_2114.
- UDP-D-glucose(2-) ⇌ UDP-alpha-D-galactose in the intracellular. UDP-glucose 4-epimerase (EC 5.1.3.2), encoded by SaurJH1_0119 or SaurJH1_0153.

Genes: SaurJH1_2569, SaurJH1_1639, SaurJH1_2576, SaurJH1_0236, SaurJH1_0237, SaurJH1_0238, SaurJH1_2263, SaurJH1_1789, SaurJH1_2262, SaurJH1_2259, SaurJH1_2114, SaurJH1_1595, SaurJH1_2260, SaurJH1_0119, SaurJH1_0153, SaurJH1_2264, SaurJH1_2265